akk_GCF_000020225.1 (Zhangjyfree/fast-mic-manuscript): melibiose degradation
Organism: an organism or community that the file does not name
31 reactions and 3 genes.

reaction | equation | compartment | EC | gene rule | PMID
rxn00819_c0: Galactosylglycerol galactohydrolase | H2O + Galactosylglycerol → Glycerol + Galactose | cytosol | 3.2.1.22 | NC_010655_1_1465 or NC_010655_1_483 or NC_010655_1_858 | -
rxn00890_c0: 3-O-alpha-D-Galactosyl-1D-myo-inositol galactohydrolase | H2O + Galactinol → Galactose + L-Inositol | cytosol | 3.2.1.22 | NC_010655_1_1465 or NC_010655_1_483 or NC_010655_1_858 | -
rxn00977_c0: Epimelibiose galactohydrolase | H2O + Epimelibiose → Galactose + D-Mannose | cytosol | 3.2.1.22 | NC_010655_1_1465 or NC_010655_1_483 or NC_010655_1_858 | -
rxn02093_c0: Melibiitol galactohydrolase | H2O + Melibiitol → Galactose + Sorbitol | cytosol | 3.2.1.22 | NC_010655_1_1465 or NC_010655_1_483 or NC_010655_1_858 | -
rxn02492_c0: D-Galactosyl-D-galactosyl-D-glucosyl-N-acylsphingosine | H2O + D-Galactosyl-D-galactosyl-D-glucosyl-N-acylsphingosine → Galactose + LacCer | cytosol | 3.2.1.22 | NC_010655_1_1465 or NC_010655_1_483 or NC_010655_1_858 | -
rxn02596_c0: a-galactosidase (stachyose) | H2O + Stachyose → Galactose + Melitose | cytosol | 3.2.1.22 | NC_010655_1_1465 or NC_010655_1_483 or NC_010655_1_858 | -
rxn00818_c0: Raffinose galactohydrolase | H2O + Melitose → Sucrose + Galactose | cytosol | 3.2.1.22 | NC_010655_1_1465 or NC_010655_1_483 or NC_010655_1_858 | -
rxn15140_c0: Raffinose galactohydrolase | H2O + Melitose → Sucrose + beta D-Galactose | cytosol | 3.2.1.22 | NC_010655_1_1465 or NC_010655_1_483 or NC_010655_1_858 | -
rxn15141_c0: Raffinose galactohydrolase | H2O + Melitose → Sucrose + alpha-D-Galactose | cytosol | 3.2.1.22 | NC_010655_1_1465 or NC_010655_1_483 or NC_010655_1_858 | -
rxn02822_c0: alpha-galactosidase, putative / melibiase, putative / alpha-D-galactoside galactohydrolase, putative | H2O + Digalactosylceramide ⇌ Cerebroside + Galactose | cytosol | 3.2.1.22 | NC_010655_1_1465 or NC_010655_1_483 or NC_010655_1_858 | -
rxn06701_c0: alpha-galactosidase, putative / melibiase, putative / alpha-D-galactoside galactohydrolase, putative | H2O + DGDG ⇌ Galactose + MGDG | cytosol | 3.2.1.22 | NC_010655_1_1465 or NC_010655_1_483 or NC_010655_1_858 | -
rxn03838_c0: rxn03838 | H2O + Manninotriose → Galactose + Melibiose | cytosol | 3.2.1.22 | NC_010655_1_1465 or NC_010655_1_483 or NC_010655_1_858 | -
rxn00817_c0: melibiose galactohydrolase | H2O + Melibiose → D-Glucose + Galactose | cytosol | 3.2.1.22 | NC_010655_1_1465 or NC_010655_1_483 or NC_010655_1_858 | -
rxn15138_c0: alpha-D-galactosidase | H2O + Melibiose → beta-D-Glucose + alpha-D-Galactose | cytosol | 3.2.1.22 | NC_010655_1_1465 or NC_010655_1_483 or NC_010655_1_858 | -
rxn15139_c0: melibiose galactohydrolase | H2O + Melibiose → ALPHA-D-GLUCOSE + alpha-D-Galactose | cytosol | 3.2.1.22 | NC_010655_1_1465 or NC_010655_1_483 or NC_010655_1_858 | -
rxn11587_c0: Digalactosylceramide galactohydrolase | H2O + Digalactosylceramide → Galactose + Cerebroside | cytosol | 3.2.1.22 | NC_010655_1_1465 or NC_010655_1_483 or NC_010655_1_858 | -
rxn11609_c0: Digalactosyl-diacylglycerol galactohydrolase | H2O + DGDG → Galactose + MGDG | cytosol | 3.2.1.22 | NC_010655_1_1465 or NC_010655_1_483 or NC_010655_1_858 | -
rxn15142_c0: Galactosylglycerol galactohydrolase | H2O + Galactosylglycerol → Glycerol + beta D-Galactose | cytosol | 3.2.1.22 | NC_010655_1_1465 or NC_010655_1_483 or NC_010655_1_858 | -
rxn15143_c0: Galactosylglycerol galactohydrolase | H2O + Galactosylglycerol → Glycerol + alpha-D-Galactose | cytosol | 3.2.1.22 | NC_010655_1_1465 or NC_010655_1_483 or NC_010655_1_858 | -
rxn15152_c0: 1-alpha-D-Galactosyl-myo-inositol galactohydrolase | H2O + Galactinol → L-Inositol + beta D-Galactose | cytosol | 3.2.1.22 | NC_010655_1_1465 or NC_010655_1_483 or NC_010655_1_858 | -
rxn15153_c0: 1-alpha-D-Galactosyl-myo-inositol galactohydrolase | H2O + Galactinol → L-Inositol + alpha-D-Galactose | cytosol | 3.2.1.22 | NC_010655_1_1465 or NC_010655_1_483 or NC_010655_1_858 | -
rxn15179_c0: Epimelibiose galactohydrolase | H2O + Epimelibiose → alpha-D-Galactose + ALPHA-D-MANNOSE | cytosol | 3.2.1.22 | NC_010655_1_1465 or NC_010655_1_483 or NC_010655_1_858 | -
rxn15379_c0: Melibiitol galactohydrolase | H2O + Melibiitol → Sorbitol + beta D-Galactose | cytosol | 3.2.1.22 | NC_010655_1_1465 or NC_010655_1_483 or NC_010655_1_858 | -
rxn15380_c0: Melibiitol galactohydrolase | H2O + Melibiitol → Sorbitol + alpha-D-Galactose | cytosol | 3.2.1.22 | NC_010655_1_1465 or NC_010655_1_483 or NC_010655_1_858 | -
rxn15417_c0: R03634 | H2O + Stachyose → Melitose + beta D-Galactose | cytosol | 3.2.1.22 | NC_010655_1_1465 or NC_010655_1_483 or NC_010655_1_858 | -
rxn15418_c0: R03634 | H2O + Stachyose → Melitose + alpha-D-Galactose | cytosol | 3.2.1.22 | NC_010655_1_1465 or NC_010655_1_483 or NC_010655_1_858 | -
rxn15444_c0: Digalactosylceramide galactohydrolase | H2O + Digalactosylceramide → beta D-Galactose + Cerebroside | cytosol | 3.2.1.22 | NC_010655_1_1465 or NC_010655_1_483 or NC_010655_1_858 | -
rxn15445_c0: Digalactosylceramide galactohydrolase | H2O + Digalactosylceramide → Cerebroside + alpha-D-Galactose | cytosol | 3.2.1.22 | NC_010655_1_1465 or NC_010655_1_483 or NC_010655_1_858 | -
rxn15468_c0: Digalactosyl-diacylglycerol galactohydrolase | H2O + 2,3-Di-O-acyl-1-O-(6-O-alpha-D-galactosyl-beta-D-galactosyl)-D- glycerol → beta D-Galactose + MGDG | cytosol | 3.2.1.22 | NC_010655_1_1465 or NC_010655_1_483 or NC_010655_1_858 | -
rxn15469_c0: Digalactosyl-diacylglycerol galactohydrolase | H2O + 2,3-Di-O-acyl-1-O-(6-O-alpha-D-galactosyl-beta-D-galactosyl)-D- glycerol → MGDG + alpha-D-Galactose | cytosol | 3.2.1.22 | NC_010655_1_1465 or NC_010655_1_483 or NC_010655_1_858 | -
rxn15541_c0: R05549 | H2O + Manninotriose → Melibiose + alpha-D-Galactose | cytosol | 3.2.1.22 | NC_010655_1_1465 or NC_010655_1_483 or NC_010655_1_858 | -

Genes: NC_010655_1_1465, NC_010655_1_483, NC_010655_1_858